One subsystem of Lactobacillus casei UCD174 (Tjmoutinho/Lactobacillus), a genome-scale metabolic model of Lacticaseibacillus casei UCD174: 3 reactions and 5 genes.
The model file names no subsystems; reactions are grouped by the subsystem or pathway that their identifiers have in BiGG, VMH, KEGG or MetaCyc, so a group may be only a fragment of its pathway.

- ATP + D-fructose-6-phosphate ⇌ ADP + H+ + D-fructose-1,6-bisphosphate in the cytosol. ATP:D-fructose-6-phosphate 1-phosphotransferase (EC 2.7.1.11), encoded by 1051659_._3_._peg_._1448 or 1051659_._3_._peg_._1294.
- H2O + D-fructose-1,6-bisphosphate → Phosphate + D-fructose-6-phosphate in the cytosol. D-Fructose-1,6-bisphosphate 1-phosphohydrolase (EC 3.1.3.11), encoded by 1051659_._3_._peg_._2301 or 1051659_._3_._peg_._1295.
- D-fructose-1,6-bisphosphate ⇌ Glycerone-phosphate + Glyceraldehyde3-phosphate in the cytosol. D-fructose-1,6-bisphosphate D-glyceraldehyde-3-phosphate-lyase (glycerone-phosphate-forming) (EC 4.1.2.13), encoded by 1051659_._3_._peg_._493.

Genes: 1051659_._3_._peg_._1448, 1051659_._3_._peg_._1294, 1051659_._3_._peg_._2301, 1051659_._3_._peg_._1295, 1051659_._3_._peg_._493

Subsystem: Methane metabolism